inulin degradation in an organism or community that the file does not name
Subsystem of SRR22360817_bin.7 (ParkinsonLab/Chicken_microbiome), a genome-scale metabolic model of an organism or community that the file does not name. It holds 5 reactions and 3 genes.

- H2O + Melitose → D-Fructose + Melibiose in the cytosol. Raffinose fructohydrolase (EC 3.2.1.26), encoded by k141_129169_69_1121 or k141_15355_2943_1471 or k141_174237_1716_244.
- H2O + Stachyose → D-Fructose + Manninotriose in the cytosol. Stachyose fructohydrolase (EC 3.2.1.26), encoded by k141_129169_69_1121 or k141_15355_2943_1471 or k141_174237_1716_244.
- H2O + 6-Phosphosucrose → D-glucose-6-phosphate + D-Fructose in the cytosol. Sucrose 6-phosphate fructohydrolase (EC 3.2.1.26), encoded by k141_129169_69_1121 or k141_15355_2943_1471 or k141_174237_1716_244.
- H2O + Sucrose → ALPHA-D-GLUCOSE + FRUCTOSE in the cytosol. sucrose alpha-glucohydrolase (EC 3.2.1.26, 3.2.1.48), encoded by k141_129169_69_1121 or k141_15355_2943_1471 or k141_174237_1716_244.
- H2O + 6-Phosphosucrose → FRUCTOSE + 6-O-phosphonato-alpha-D-glucopyranose in the cytosol. R06102 (EC 3.2.1.26), encoded by k141_129169_69_1121 or k141_15355_2943_1471 or k141_174237_1716_244.

Genes: k141_129169_69_1121, k141_15355_2943_1471, k141_174237_1716_244